One subsystem of Pseudomonas putida KT2440 (brsynth/rptools), a genome-scale metabolic model of Pseudomonas putida KT2440: 3 reactions and 3 genes.

1. R77447400, EC 3.5.4.3
   H(+) + H2O + guanine => NH4(+) + xanthine  (cytoplasm)
   Genes: Q88F18_PSEPK
   Rhea 14665, 14666; KEGG R01676; MetaNetX MNXR100464

2. RC632F7CC, EC 1.17.1.4
   xanthine + H2O + NAD(+) => H(+) + NADH + urate  (cytoplasm)
   Genes: Q88F20_PSEPK and Q88F21_PSEPK
   Rhea 16669, 16670; KEGG R02103; MetaNetX MNXR105225

3. R9716CFA1, EC 1.17.1.4
   H2O + hypoxanthine + NAD(+) => H(+) + NADH + xanthine  (cytoplasm)
   Genes: Q88F20_PSEPK and Q88F21_PSEPK
   Rhea 24670, 24671; KEGG R01768; MetaNetX MNXR100747

Genes: Q88F18_PSEPK, Q88F20_PSEPK, Q88F21_PSEPK

Subsystem: seed:Purine Utilization/Hypoxanthine to Allantoin